Reactions with no subsystem in Staphylococcus aureus M0831
Subsystem of AGORA2 Staphylococcus aureus M0831, a genome-scale metabolic model of Staphylococcus aureus M0831, version 2.01. It holds 15 reactions and 21 genes.

- ADP [cytosol] + 4 H+ [extracellular space] + phosphate [cytosol] → ATP [cytosol] + H2O [cytosol] + 3 H+ [cytosol]. ATP synthase (four protons for one ATP) (EC 3.6.3.14), encoded by B464_RS12445 and B464_RS12435 and B464_RS12425 and B464_RS12440 and unknown genes and B464_RS12430.
- 2 H+ [cytosol] + 0.5 O2 [cytosol] + Ubiquinol-8 [cytosol] → H2O [cytosol] + 2 H+ [extracellular space] + Ubiquinone-8 [cytosol]. cytochrome oxidase bd (ubiquinol-8: 2 protons) (EC 1.10.3.14), encoded by 1213728.3.511.peg or 1213728.3.512_19.peg.
- Hydrogen [cytosol] + 2 H+ [cytosol] + Ubiquinone-8 [cytosol] → 2 H+ [extracellular space] + Ubiquinol-8 [cytosol]. hydrogenase (ubiquinone-8: 2 protons) (EC 1.12.99.6), encoded by unknown genes and B464_RS06080 and unknown genes.
- H+ + NADH + Ubiquinone-8 → NAD+ + Ubiquinol-8 in the cytosol. NADH dehydrogenase (ubiquinone-8 ) (EC 1.6.5.3), encoded by (B464_RS05310 or B464_RS05325) or B464_RS18205.
- 2 H+ [cytosol] + Nitrate [cytosol] + Ubiquinol-8 [cytosol] → H2O [cytosol] + 2 H+ [extracellular space] + Nitrite [cytosol] + Ubiquinone-8 [cytosol]. Nitrate reductase (Ubiquinol-8) (EC 1.7.99.4), encoded by 1213728.3.1969_3.peg or 1213728.3.1970_4.peg or 1213728.3.1971_2.peg or 1213728.3.1972_1.peg.
- 5 H+ + 3 NADH + Nitrite → 2 H2O + 3 NAD+ + Ammonium in the cytosol. nitrite Reductase (NADH) (EC 1.7.1.15), encoded by 1213728.3.1974_52.peg or 1213728.3.1975_49.peg.
- 5 H+ + 3 NADPH + Nitrite → 2 H2O + 3 NADP+ + Ammonium in the cytosol. Nitrite reductase (NADP) (EC 1.7.1.4), encoded by 1213728.3.1974_52.peg or 1213728.3.1975_49.peg.
- 4 H+ [cytosol] + Menaquinol 8 [cytosol] + 0.5 O2 [cytosol] → H2O [cytosol] + 4 H+ [extracellular space] + Menaquinone 8 [cytosol]. Cytochrome oxidase, proton pump (Menaquinol) (EC 1.10.3.12), encoded by 1213728.3.484_10.peg or 1213728.3.485_9.peg or 1213728.3.486_11.peg or 1213728.3.487_12.peg.
- H+ + Menaquinone 8 + NADH → Menaquinol 8 + NAD+ in the cytosol. NADH dehydrogenase (menaquinone-8 & 0 protons) (EC 1.6.5.3), encoded by (B464_RS05310 or B464_RS05325) or B464_RS18205.
- 2 H+ [cytosol] + Menaquinol 8 [cytosol] + 0.5 O2 [cytosol] → H2O [cytosol] + 2 H+ [extracellular space] + Menaquinone 8 [cytosol]. cytochrome oxidase bd (menaquinol-8: 2 protons) (EC 1.10.3.12), encoded by 1213728.3.511.peg or 1213728.3.512_19.peg.
- 0.0079397 10-Formyltetrahydrofolate + 0.0079397 2-Demethylmenaquinone 8 + 0.0079397 5-Methyltetrahydrofolate + 0.0079397 acyl carrier protein + 0.0018061 Peptidoglycan polymer (n subunits) + 0.0079397 Adenosylcobalamin + 0.0018061 Anteisoheptadecanoyllipoteichoic acid (n=24), linked, unsubstituted + 0.0018061 Anteisoheptadecanoyllipoteichoic acid (n=24), linked, N-acetyl-D-glucosamine + 0.0018061 Anteisoheptadecanoyllipoteichoic acid (n=24), linked, D-alanine substituted + 0.0018061 Anteisoheptadecanoyllipoteichoic acid (n=24), linked, glucose substituted + 0.26756 L-alanine + 0.0079397 S-Adenosyl-L-methionine + 0.1934 L-arginine + 0.14833 L-asparagine + 0.14833 L-aspartate + 41.2914 ATP + 0.0079397 calcium(2+) + 0.0079397 Chloride + 0.0085871 cardiolipin (tetraoctadecanoyl, n-C18:0) + 0.0085871 cardiolipin (14-methyl-hexadecanoyl, anteiso-C17) + 0.0085871 cardiolipin (15-methyl-hexadecanoyl, iso-C17) + 0.0079397 CoA + 0.0079397 Co2+ + 0.026124 CTP + 0.0079397 Cu2+ + 0.056954 L-cysteine + 0.017955 dATP + 0.0089235 dCTP + 0.0089235 dGTP + DNA replication + 0.017955 dTTP + 0.0079397 FAD + 0.0079397 Fe2+ + 0.0079397 Fe3+ + 0.261 L-glutamine + 0.261 L-glutamate + 0.40933 Glycine + 0.0018061 glycerol teichoic acid (n=45), linked, unsubstituted + 0.0018061 glycerol teichoic acid (n=45), linked, D-ala substituted + 0.0018061 glycerol teichoic acid (n=45), linked, glucose substituted + 0.0079397 Reduced glutathione + 0.042403 GTP + 41.257 H+ + 0.081948 L-histidine + 0.0018061 Isoheptadecanoyllipoteichoic acid (n=24), linked, unsubstituted + 0.0018061 Isoheptadecanoyllipoteichoic acid (n=24), linked, N-acetyl-D-glucosamine + 0.0018061 Isoheptadecanoyllipoteichoic acid (n=24), linked, D-alanine substituted + 0.0018061 Isoheptadecanoyllipoteichoic acid (n=24), linked, glucose substituted + 0.27043 L-isoleucine + 0.0079397 potassium + 0.34746 L-leucine + 0.3237 L-lysine + 0.1135 L-methionine + 0.0079397 magnesium + 0.0079397 Mn2+ + 0.0079397 Menaquinone 8 + 0.0079397 NAD+ + 0.0079397 NADP+ + 0.0085871 phosphatidylethanolamine (dioctadecanoyl, n-C18:0) + 0.0085871 Phosphatidylethanolamine (14-methyl-hexadecanoyl, anteiso-C17) + 0.0085871 Phosphatidylethanolamine (15-methyl-hexadecanoyl, iso-C17) + 0.0085871 Phosphatidylglycerol (dioctadecanoyl, n-C18:0) + 0.0085871 Phosphatidylglycerol (14-methyl-hexadecanoyl, anteiso-C17) + 0.0085871 Phosphatidylglycerol (15-methyl-hexadecanoyl, iso-C17) + 0.17619 L-phenylalanine + 0.0079397 Protoheme + 0.16103 L-proline + Protein biosynthesis + 0.0079397 Putrescine + 0.0079397 Pyridoxal 5-phosphate + 0.0079397 Ubiquinone-8 + 0.0079397 Riboflavin + RNA transcription + 0.21675 L-serine + 0.0079397 Siroheme + 0.0079397 sulfate + 0.0079397 Spermidine + 0.0018061 Stearoyllipoteichoic acid (n=24), linked, unsubstituted + 0.0018061 Stearoyllipoteichoic acid (n=24), linked, N-acetyl-D-glucosamine + 0.0018061 Stearoyllipoteichoic acid (n=24), linked, D-alanine substituted + 0.0018061 Stearoyllipoteichoic acid (n=24), linked, glucose substituted + 0.0018061 minor teichoic acid (acetylgalactosamine glucose phosphate, n=30) + 0.001806 teichuronic acid (GlcA + GalNac, 45 repeating unit) + 0.0079397 5,6,7,8-Tetrahydrofolate + 0.0079397 Thiamine diphosphate + 0.18684 L-threonine + 0.054496 L-tryptophan + 0.11104 L-tyrosine + 0.0018061 Undecaprenyl diphosphate + 0.001806 UDP-D-glucuronate + 0.028225 UTP + 0.30772 L-valine + 0.0079397 Zinc → 0.0072242 Peptidoglycan polymer (n-1 subunits) + 41.257 ADP + 0.0079397 apoprotein + Produced biomass + 0.0079397 Cobinamide + 0.0079397 5,6-Dimethylbenzimidazole + 45.354 H2O + 41.2491 phosphate + 0.1849 Diphosphate in the cytosol. bio1, no gene assigned.
- 2 H+ [cytosol] + Menaquinol 8 [cytosol] + Nitrate [cytosol] → H2O [cytosol] + 2 H+ [extracellular space] + Menaquinone 8 [cytosol] + Nitrite [cytosol]. Nitrate reductase (Menaquinol-8) (EC 1.7.99.4), encoded by 1213728.3.1969_3.peg or 1213728.3.1970_4.peg or 1213728.3.1971_2.peg or 1213728.3.1972_1.peg.
- H+ + Menaquinol 8 + Trimethylamine N-oxide → H2O + Menaquinone 8 + trimethylamine in the cytosol. Trimethylamine N-oxide reductase (menaquinol 8) (EC 1.6.6.9), no gene assigned.
- 2-Demethylmenaquinone 8 + H+ + NADH → 2-Demethylmenaquinol 8 + NAD+ in the cytosol. NADH dehydrogenase (demethylmenaquinone-8 & 0 protons) (EC 1.6.5.3), encoded by (B464_RS05325 or B464_RS05310) or B464_RS18205.
- 2-Demethylmenaquinol 8 + H+ + Trimethylamine N-oxide → 2-Demethylmenaquinone 8 + H2O + trimethylamine in the cytosol. Trimethylamine N-oxide reductase (demethylmenaquinol 8) (EC 1.6.6.9), no gene assigned.

Genes: B464_RS12445, B464_RS12435, B464_RS12425, B464_RS12440, B464_RS12430, 1213728.3.484_10.peg, 1213728.3.485_9.peg, 1213728.3.486_11.peg, 1213728.3.487_12.peg, 1213728.3.511.peg, 1213728.3.512_19.peg, B464_RS06080, B464_RS05310, B464_RS05325, B464_RS18205, 1213728.3.1969_3.peg, 1213728.3.1970_4.peg, 1213728.3.1971_2.peg, 1213728.3.1972_1.peg, 1213728.3.1974_52.peg, 1213728.3.1975_49.peg